87883.148 (emmamglass/ProbioticsAndWomensHealth): Sphingolipid metabolism
Organism: Burkholderia multivorans
5 reactions and 7 genes.
The model file names no subsystems; reactions are grouped by the subsystem or pathway that their identifiers have in BiGG, VMH, KEGG or MetaCyc, so a group may be only a fragment of its pathway.
Gene identifiers with a prefix, such as aalg:AREALGSMS7_00428, appear to be sequence matches in KEGG and can belong to other species.

1. Sulfatide sulfohydrolase, EC 3.1.6.1, 3.1.6.8
   Sulfatide + H2O ⇌ Sulfate + H+ + Cerebroside  (cytosol)
   Genes: aalg:AREALGSMS7_00428 or vbl:L21SP4_02331 or vir:X953_15095

2. Acylneuraminyl hydrolase, EC 3.2.1.18
   Cerebroside + 5-acetamido-3,5-dideoxy-D-glycero-beta-D-galacto-non-2-ulopyranosonate ⇌ GM4 + H2O  (cytosol)
   Genes: efal:FH779_01370

3. UDPglucose:N-acylsphingosine D-glucosyltransferase, EC 2.4.1.80
   Ceramide + UDP-glucose ⇌ Glucocerebroside + UDP  (cytosol)
   Genes: bmul:NP80_1276

4. R06099, EC 3.2.1.23
   LacCer + H2O ⇌ alpha-D-Galactose + Glucocerebroside  (cytosol)
   Genes: kfl:Kfla_4506

5. N-Acylsphingosine amidohydrolase, EC 3.5.1.23
   H2O + Ceramide ⇌ Sphingoid + Fatty acid  (cytosol)
   Genes: nfr:ERS450000_03561